Reactions with no subsystem in an organism or community that the file does not name (part 2 of 3)
Subsystem of 380_genome (pavan-kumar-s/community_modelling), a genome-scale metabolic model of an organism or community that the file does not name. It holds 482 reactions and 93 genes.

- Phosphoenolpyruvate [cytosol] + Sucrose [extracellular space] -> Pyruvate [cytosol] + 6-Phosphosucrose [cytosol]. sucrose transport via PEP:Pyr PTS, encoded by NODE_14_82070_80211 or NODE_15_38095_39507.
- H2O + 6-Phosphosucrose -> Phosphate + Sucrose in the cytosol. sucrose-6F-phosphate phosphohydrolase (EC 3.1.3.24), no gene assigned. KEGG R00805, R06211; MetaNetX MNXR104499.
- H+ [extracellular space] + Butyrate [extracellular space] <-> H+ [cytosol] + Butyrate [cytosol]. Butyrate transport via proton symport, reversible, encoded by NODE_2_158194_156923.
- H+ [extracellular space] + L-Fucose [extracellular space] <-> H+ [cytosol] + L-Fucose [cytosol]. L-fucose transport via proton symport, encoded by NODE_5_310846_309599.
- H2O [cytosol] + ATP [cytosol] + L-Alanine [extracellular space] -> Phosphate [cytosol] + H+ [cytosol] + ADP [cytosol] + L-Alanine [cytosol]. L-alanine transport via ABC system (periplasm) (EC 3.6.3.22), encoded by NODE_23_18016_18714 or NODE_3_372018_372722 or NODE_3_371250_372002 or NODE_5_70163_69177 or NODE_5_71186_69249 or NODE_6_279089_279814.
- H+ [cytosol] + 2 Cl- [extracellular space] <-> H+ [extracellular space] + 2 Cl- [cytosol]. Chloride/proton antiport, encoded by NODE_2_544772_543468 or NODE_9_24275_25414. MetaNetX MNXR96796.
- H+ [extracellular space] + Carnitine [extracellular space] <-> H+ [cytosol] + Carnitine [cytosol]. L-carnitine outward transport (H+ antiport), encoded by NODE_5_122874_121483.
- H+ [extracellular space] + Carnitine [periplasm] <-> H+ [cytosol] + Carnitine [cytosol]. transport of l-carnitine [extraorganism-cytosol](secondary symport), encoded by NODE_5_122874_121483.
- H+ [extracellular space] + Deoxyguanosine [extracellular space] <-> H+ [cytosol] + Deoxyguanosine [cytosol]. deoxyguanosine transport in via proton symport (periplasm), encoded by NODE_7_124180_125673.
- Phosphoenolpyruvate [cytosol] + D-Fructose [extracellular space] -> Pyruvate [cytosol] + D-fructose-6-phosphate [cytosol]. Fructose transport via PEP:Pyr PTS (f6p generating) (periplasm), encoded by NODE_1_662736_660832 or NODE_10_134445_133081 or NODE_15_38095_39507 or NODE_3_39925_40650 or NODE_4_64378_65988.
- H2O [cytosol] + ATP [cytosol] + Hg2+ [cytosol] -> Phosphate [cytosol] + H+ [cytosol] + ADP [cytosol] + Hg2+ [extracellular space]. Mercury (Hg+2) ABC transporter (periplasm), encoded by NODE_12_1620_3707 or NODE_6_188055_190310.
- H2O [cytosol] + ATP [cytosol] + K+ [extracellular space] -> Phosphate [cytosol] + H+ [cytosol] + ADP [cytosol] + K+ [cytosol]. K(+)-importing ATPase (EC 3.6.3.10, 3.6.3.12, 7.2.2.d), encoded by NODE_2_366063_368654 or NODE_4_397945_395447 or NODE_5_103522_101474. MetaNetX MNXR100657.
- H2O [cytosol] + ATP [cytosol] + Maltotetraose [extracellular space] -> Phosphate [cytosol] + H+ [cytosol] + ADP [cytosol] + Maltotetraose [cytosol]. maltotetraose transport via ABC system (periplasm) (EC 3.6.3.18, 7.5.2.1), encoded by NODE_1_218685_219788. MetaNetX MNXR101360.
- H2O [cytosol] + ATP [cytosol] + Mg [extracellular space] -> Phosphate [cytosol] + H+ [cytosol] + ADP [cytosol] + Mg [cytosol]. Mg2+-importing ATPase (EC 3.6.3.2, 7.2.2.m), encoded by NODE_2_366015_368630 or NODE_4_397945_395447. MetaNetX MNXR101505.
- Maltose [extracellular space] + H+ [extracellular space] <-> H+ [cytosol] + Maltose [cytosol]. maltose transport in via proton symport, encoded by NODE_1_218685_219794 or NODE_5_310846_309599 or NODE_5_71186_69249 or NODE_8_124441_123443. MetaNetX MNXR101365.
- H2O [cytosol] + ATP [cytosol] + Pb [cytosol] -> Phosphate [cytosol] + H+ [cytosol] + ADP [cytosol] + Pb [extracellular space]. Lead (Pb+2) ABC transporter, encoded by NODE_12_1620_3707 or NODE_6_188055_190310.
- H2O [cytosol] + ATP [cytosol] + K+ [extracellular space] -> Phosphate [cytosol] + ADP [cytosol] + H+ [extracellular space] + K+ [cytosol]. H+/K+ gastric/non-gastric P-ATPase and ABC ATPase, encoded by NODE_2_366063_368654 or NODE_4_397945_395447 or NODE_5_103522_101474. MetaNetX MNXR100657.
- H2O [cytosol] + ATP [cytosol] + Na+ [cytosol] + K+ [extracellular space] -> Phosphate [cytosol] + H+ [cytosol] + ADP [cytosol] + Na+ [extracellular space] + K+ [cytosol]. Na+/K+-exchanging ATPase, encoded by NODE_2_366063_368654 or NODE_4_397945_395447 or NODE_5_103522_101474.
- Na+ [extracellular space] + K+ [cytosol] <-> Na+ [cytosol] + K+ [extracellular space]. potassium sodium antiporter, encoded by NODE_17_44954_43518 or NODE_5_7811_6477 or NODE_5_122838_121450 or NODE_6_68020_69288. MetaNetX MNXR101907.
- H2O [cytosol] + ATP [cytosol] + D-Arabinose [extracellular space] -> Phosphate [cytosol] + H+ [cytosol] + ADP [cytosol] + D-Arabinose [cytosol]. L-arabinose transport via ABC system, encoded by NODE_1_218685_219788 or NODE_4_237759_239261 or NODE_7_124180_125673 or NODE_8_24433_22949.
- H2O [cytosol] + ATP [cytosol] + Glycine [extracellular space] -> Phosphate [cytosol] + H+ [cytosol] + ADP [cytosol] + Glycine [cytosol]. ATP phosphohydrolase (polar-amino-acid-importing) (EC 3.6.3.21), encoded by NODE_23_18016_18714 or NODE_23_23536_25281.
- H2O [cytosol] + ATP [cytosol] + L-Serine [extracellular space] -> Phosphate [cytosol] + H+ [cytosol] + ADP [cytosol] + L-Serine [cytosol]. ATP phosphohydrolase (polar-amino-acid-importing) (EC 3.6.3.21), encoded by NODE_3_372018_372722 or NODE_3_371250_372002 or NODE_6_279089_279814.
- L-Serine + CDP-1,2-dioctadecanoylglycerol -> 2 H+ + CMP + phosphatidylserine dioctadecanoyl in the cytosol. Phosphatidylserine syntase (n-C18:0) (EC 2.7.8.8), no gene assigned.
- L-Serine + CDP-1,2-diisoheptadecanoylglycerol -> 2 H+ + CMP + Diisoheptadecanoylphosphatidylserine in the cytosol. isoheptadecanoyl-CDPdiacylglycerol-serine O-phosphatidyltransferase (EC 2.7.8.8), no gene assigned.
- L-Serine + CDP-1,2-dianteisoheptadecanoylglycerol -> 2 H+ + CMP + Dianteisoheptadecanoylphosphatidylserine in the cytosol. anteisoheptadecanoyl-CDPdiacylglycerol-serine O-phosphatidyltransferase (EC 2.7.8.8), no gene assigned.
- H+ + L-Serine + H2S <-> H2O + L-Cysteine in the cytosol. L-serine hydro-lyase (adding hydrogen sulfide, L-cysteine-forming) (EC 4.2.1.22, 4.2.1.21), no gene assigned. KEGG R00891; MetaNetX MNXR96986.
- H2O [cytosol] + ATP [cytosol] + L-Cysteine [cytosol] -> Phosphate [cytosol] + H+ [cytosol] + ADP [cytosol] + L-Cysteine [extracellular space]. L-cysteine export via ABC system (cytoplasm to periplasm), encoded by NODE_6_279086_279808. MetaNetX MNXR97026.
- H2O [cytosol] + ATP [cytosol] + L-Cysteine [extracellular space] -> Phosphate [cytosol] + H+ [cytosol] + ADP [cytosol] + L-Cysteine [cytosol]. ATP phosphohydrolase (polar-amino-acid-importing) (EC 3.6.3.21), encoded by NODE_6_279086_279808. MetaNetX MNXR97025.
- CTP + L-Cysteine + 4-phosphopantothenate -> Phosphate + H+ + CDP + (R)-4'-Phosphopantothenoyl-L-cysteine in the cytosol. phosphopantothenate-cysteine ligase, no gene assigned.
- H+ + (R)-4'-Phosphopantothenoyl-L-cysteine -> CO2 + Phosphopantetheine in the cytosol. N-[(R)-4'-Phosphopantothenoyl]-L-cysteine carboxy-lyase (EC 4.1.1.36), no gene assigned. KEGG R03269; MetaNetX MNXR103098.
- H+ [extracellular space] + L-Cysteine [extracellular space] <-> H+ [cytosol] + L-Cysteine [cytosol]. L-cysteine reversible transport via proton symport, no gene assigned. MetaNetX MNXR97027.
- L-Serine + Homocysteine <-> H2O + Cystathionine in the cytosol. L-Serine hydro-lyase (adding homocysteine) (EC 4.2.1.22, 4.2.1.21), no gene assigned. KEGG R01289; MetaNetX MNXR106903.
- Na+ [extracellular space] + L-Serine [extracellular space] <-> L-Serine [cytosol] + Na+ [cytosol]. L-serine via sodium symport (periplasm), no gene assigned. MetaNetX MNXR104346.
- H2O [cytosol] + ATP [cytosol] + Maltodextrin [extracellular space] -> Phosphate [cytosol] + H+ [cytosol] + ADP [cytosol] + Maltodextrin [cytosol]. rxn11140, encoded by NODE_1_218685_219788 or NODE_5_310846_309599 or NODE_8_124441_123443.
- H+ [extracellular space] + NH3 [extracellular space] -> H+ [cytosol] + NH3 [cytosol]. ammonia transporter, encoded by NODE_11_30585_31988.
- PPi [cytosol] + 3 H+ [cytosol] -> 3 H+ [extracellular space] + PPi [extracellular space]. phosphate ABC transporter permease protein, encoded by NODE_6_100670_102649.
- H+ [extracellular space] + Fumarate [periplasm] <-> H+ [cytosol] + Fumarate [cytosol]. transport of fumarate [extraorganism-cytosol](secondary symport), encoded by NODE_3_215251_216507 or NODE_9_9734_10777.
- 2 H+ [extracellular space] + Fumarate [extracellular space] <-> 2 H+ [cytosol] + Fumarate [cytosol]. Transport of dicarboxylates, extracellular (EC 2.A.56.-.-), encoded by NODE_3_215251_216507 or NODE_9_9734_10777.
- Fumarate [cytosol] + H+ [extracellular space] -> H+ [cytosol] + Fumarate [extracellular space]. FUMt3, encoded by NODE_3_215251_216507 or NODE_9_9734_10777.
- 3 Fumarate + ProtoporphyrinogenIX -> 3 Succinate + Protoporphyrin in the cytosol. protoporphyrinogen oxidase (anaerobic) (EC 1.3.3.4), no gene assigned.
- 2 H+ [extracellular space] + Succinate [extracellular space] <-> 2 H+ [cytosol] + Succinate [cytosol]. Transport of succinate, extracellular (EC 2.A.56.-.-), encoded by NODE_3_215251_216507 or NODE_9_9734_10777.
- Succinate [cytosol] + H+ [extracellular space] -> H+ [cytosol] + Succinate [extracellular space]. succinate transport out via proton antiport (periplasm), encoded by NODE_3_215251_216507 or NODE_9_9734_10777.
- H+ [extracellular space] + Benzoate [extracellular space] <-> H+ [cytosol] + Benzoate [cytosol]. transport of benzoate [periplasm-cytosol](secondary symport) irreversible, encoded by NODE_9_9734_10777.
- H+ [extracellular space] + L-Tyrosine [periplasm] <-> H+ [cytosol] + L-Tyrosine [cytosol]. transport of l-tyrosine [extraorganism-cytosol](secondary symport), encoded by NODE_4_148163_146958.
- H+ [extracellular space] + L-Tyrosine [extracellular space] <-> H+ [cytosol] + L-Tyrosine [cytosol]. TYRt6 (EC 2.A.3.1.-), encoded by NODE_4_148163_146958. MetaNetX MNXR105003.
- L-Tyrosine [cytosol] + H+ [extracellular space] -> H+ [cytosol] + L-Tyrosine [extracellular space]. L-tyrosine transport in via proton antiport (vacuolar), encoded by NODE_4_148163_146958.
- 2 H+ [extracellular space] + Itaconate [extracellular space] <-> 2 H+ [cytosol] + Itaconate [cytosol]. Itaconate transport via proton symport, encoded by NODE_3_215251_216507.
- H+ [cytosol] + NADH [cytosol] + 2 Na+ [cytosol] + Ubiquinone-8 [cytosol] -> NAD [cytosol] + 2 Na+ [extracellular space] + Ubiquinol-8 [cytosol]. NADH-Ubiquinone Oxidoreductase (Na+ translocating), encoded by NODE_12_13813_16173 or NODE_17_44789_43515 or NODE_18_25843_24536 or NODE_2_544772_543468 or NODE_3_17201_18757 or NODE_4_148163_146958 or NODE_5_333213_331789 or NODE_5_210685_209315 or NODE_5_7811_6477 or NODE_5_122838_121450 or NODE_5_224497_223355.
- H2O [cytosol] + ATP [cytosol] + GABA [extracellular space] -> Phosphate [cytosol] + H+ [cytosol] + ADP [cytosol] + GABA [cytosol]. 4-Aminobutyrate transport via ABC system, encoded by NODE_4_177010_175964.
- H+ [extracellular space] + GABA [extracellular space] <-> H+ [cytosol] + GABA [cytosol]. Proline-specific permease, no gene assigned. MetaNetX MNXR94994.
- H2O [cytosol] + ATP [cytosol] + D-Mannose [extracellular space] -> Phosphate [cytosol] + H+ [cytosol] + ADP [cytosol] + D-Mannose [cytosol]. D-mannose transport via ABC system, encoded by NODE_1_218685_219794 or NODE_5_70163_69177 or NODE_8_124456_123572.
- H2O [cytosol] + ATP [cytosol] + D-Mannitol [extracellular space] -> Phosphate [cytosol] + H+ [cytosol] + ADP [cytosol] + D-Mannitol [cytosol]. D-mannitol transport via ABC system, encoded by NODE_1_218685_219788 or NODE_5_310846_309599.
- H+ [cytosol] + Deoxycholate [cytosol] <-> H+ [extracellular space] + Deoxycholate [extracellular space]. Deoxycholate transporter, encoded by NODE_2_544772_543468.
- H2O [cytosol] + ATP [cytosol] + Folate [extracellular space] -> Phosphate [cytosol] + H+ [cytosol] + ADP [cytosol] + Folate [cytosol]. folate ABC transporter, encoded by NODE_1_212275_211433.
- H+ [extracellular space] + Folate [extracellular space] <-> H+ [cytosol] + Folate [cytosol]. folate transport via proton simport, no gene assigned.
- H+ [cytosol] + Phosphoenolpyruvate [cytosol] + N-Acetyl-D-chondrosamine [extracellular space] -> Pyruvate [cytosol] + N-Acetyl-D-galactosamine 6-phosphate [cytosol]. N acetylgalactosamine via PTS, encoded by NODE_3_39925_40650.
- H2O [extracellular space] <-> H2O [cytosol]. H2Ot5, no gene assigned. MetaNetX MNXR98641.
- CO2 [extracellular space] <-> CO2 [cytosol]. CO2 transporter via diffusion, no gene assigned. MetaNetX MNXR96810.
- O2 [extracellular space] <-> O2 [cytosol]. O2 transport via diffusion, no gene assigned. MetaNetX MNXR102090.
- Urea [extracellular space] <-> Urea [cytosol]. Urea transport via facilitate diffusion, no gene assigned. MetaNetX MNXR105156.
- (R)-1,2-Propanediol [cytosol] <-> (R)-1,2-Propanediol [extracellular space]. (R)-Propane-1,2-diol transport via diffusion (extracellular to periplasm), no gene assigned. MetaNetX MNXR94683.
- 1,2-Propanediol [cytosol] <-> 1,2-Propanediol [extracellular space]. (S)-Propane-1,2-diol transport via diffusion (extracellular to periplasm), no gene assigned.
- HCN [cytosol] <-> HCN [extracellular space]. Cyanide transport via diffusion (extracellular to periplasm), no gene assigned.
- DMSO [cytosol] <-> DMSO [extracellular space]. Dimethyl sulfoxide transport via diffusion (extracellular to periplasm), no gene assigned. MetaNetX MNXR97533.
- Methyl sulfide [cytosol] <-> Methyl sulfide [extracellular space]. Dimethyl sulfide transport via diffusion (extracellular to periplasm), no gene assigned.
- Ethanol [cytosol] <-> Ethanol [extracellular space]. ethanol transport via diffusion (extracellular to periplasm), no gene assigned. MetaNetX MNXR97980.
- D-Glyceraldehyde [cytosol] <-> D-Glyceraldehyde [extracellular space]. Glyceraldehyde transport via diffusion (extracellular to periplasm), no gene assigned.
- H2O2 [cytosol] <-> H2O2 [extracellular space]. hydrogen peroxide transport via diffusion (external), no gene assigned. MetaNetX MNXR98640.
- H2 [cytosol] <-> H2 [extracellular space]. hydrogen transport via diffusion (extracellular to periplasm), no gene assigned.
- indol [cytosol] <-> indol [extracellular space]. Indole transport via diffusion (extracellular to periplasm), no gene assigned. MetaNetX MNXR100836.
- Molybdate [cytosol] <-> Molybdate [extracellular space]. molybdate transport via diffusion (extracellular to periplasm), no gene assigned.
- Nitrous oxide [cytosol] <-> Nitrous oxide [extracellular space]. nitrious oxide transport via diffusion (extracellular to periplasm), no gene assigned.
- NO [cytosol] <-> NO [extracellular space]. nitric oxide transport via diffusion (extracellular to periplasm), no gene assigned.
- Propanal [cytosol] <-> Propanal [extracellular space]. propanal transport via diffusion (extracellular to periplasm), no gene assigned.
- (CH3)3NO [cytosol] <-> (CH3)3NO [extracellular space]. Trimethylamine N-oxide transport via diffusion (extracellular to periplasm), no gene assigned.
- MTTL [extracellular space] <-> MTTL [cytosol]. Methanethiol Transport, no gene assigned.
- Methane [extracellular space] <-> Methane [cytosol]. Methane Transport, no gene assigned. MetaNetX MNXR96664.
- H+ [extracellular space] + CO [cytosol] <-> H+ [cytosol] + CO [extracellular space]. CO transporter via diffusion, no gene assigned. MetaNetX MNXR96863.
- Methanol [extracellular space] <-> Methanol [cytosol]. Methanol diffusion, no gene assigned. MetaNetX MNXR101464.
- NAD + Methanol <-> H+ + NADH + Formaldehyde in the cytosol. methanol:NAD+ oxidoreductase (EC 1.1.1.244), no gene assigned. KEGG R00605; MetaNetX MNXR95708.
- Formaldehyde [cytosol] <-> Formaldehyde [extracellular space]. formaldehyde transport via diffusion (extracellular to periplasm), no gene assigned.
- H2O + NAD + Formaldehyde -> 2 H+ + NADH + Formate in the cytosol. Formaldehyde:NAD+ oxidoreductase (EC 1.2.1.46), no gene assigned. KEGG R00604; MetaNetX MNXR95732.
- H+ [extracellular space] + Formate [extracellular space] <-> H+ [cytosol] + Formate [cytosol]. formate transport in via proton symport, no gene assigned.
- Formaldehyde + D-Ribulose5-phosphate <-> D-arabino-6-Phospho-hex-3-ulose in the cytosol. D-arabino-hex-3-ulose-6-phosphate formaldehyde-lyase (D-ribulose-5-phosphate-forming) (EC 4.1.2.43), no gene assigned. KEGG R05338; MetaNetX MNXR109495.
- N2 [extracellular space] <-> N2 [cytosol]. Nitrogen exchange, diffusion, no gene assigned.
- hn [extracellular space] <-> hn [cytosol]. Ex16, no gene assigned.
- n-Butanol [cytosol] <-> n-Butanol [extracellular space]. TrnRxn_cpd03662, no gene assigned.
- Acetone [cytosol] <-> Acetone [extracellular space]. Acetone diffusion, no gene assigned.
- 1,3-Propanediol [cytosol] <-> 1,3-Propanediol [extracellular space]. rxn90023_c0, no gene assigned.
- ATP + Dephospho-CoA -> H+ + ADP + CoA in the cytosol. ATP:dephospho-CoA 3'-phosphotransferase (EC 2.7.1.24), no gene assigned. KEGG R00130; MetaNetX MNXR97762.
- H+ + Pretyrosine -> H2O + CO2 + L-Phenylalanine in the cytosol. L-arogenate hydro-lyase (decarboxylating; L-phenylalanine-forming) (EC 4.2.1.51), no gene assigned. KEGG R00691; MetaNetX MNXR95958.
- CTP + Glycerol-3-phosphate <-> PPi + CDPglycerol in the cytosol. CTP:sn-glycerol-3-phosphate cytidylyltransferase (EC 2.7.7.39), no gene assigned. KEGG R00856; MetaNetX MNXR99872.
- 45 CDPglycerol + N-Acetyl-beta-D-mannosaminyl-1,4-N-acetyl-D- glucosaminyldiphosphoundecaprenol <-> 45 H+ + 45 CMP + Prenol-45n teichoic acid in the cytosol. CDP-glycerol:poly(glycerophosphate) glycerophosphotransferase (EC 2.7.8.12), no gene assigned.
- 45 ATP + 45 D-Alanine + Prenol-45n teichoic acid -> 45 PPi + 90 H+ + 45 AMP + Prenol-45n teichoic acid-alanine substituted in the cytosol. D-alanine-poly(phosphoribitol) ligase (EC 6.1.1.13), no gene assigned.
- 45 UDP-glucose + Prenol-45n teichoic acid <-> 45 UDP + Prenol-45n teichoic acid-glucose substituted in the cytosol. Poly(glycerol-phosphate) alpha-glucosyltransferase (EC 2.4.1.52), no gene assigned.
- 24 CDPglycerol + Diglucosyl-1,2 distearoylglycerol <-> 24 H+ + 24 CMP + Stearoyllipoteichoic acid (n=24), linked, unsubstituted in the cytosol. stearoyl-lipoteichoic acid synthesis (n=24), linked, unsubstituted (EC 2.7.8.12), no gene assigned.
- 24 UDP-glucose + Stearoyllipoteichoic acid (n=24), linked, unsubstituted <-> 24 UDP + Stearoyllipoteichoic acid (n=24), linked, glucose substituted in the cytosol. stearoyl-lipoteichoic acid synthesis (n=24), linked, glucose substituted (EC 2.4.1.52), no gene assigned.
- 24 UDP-N-acetylglucosamine + Stearoyllipoteichoic acid (n=24), linked, unsubstituted <-> 24 UDP + Stearoyllipoteichoic acid (n=24), linked, N-acetyl-D-glucosamine in the cytosol. stearoyl-lipoteichoic acid synthesis (n=24), linked, N-acetylglucosamine substituted (EC 2.7.8.-), no gene assigned.
- 24 ATP + 24 D-Alanine + Stearoyllipoteichoic acid (n=24), linked, unsubstituted -> 24 PPi + 48 H+ + 24 AMP + Stearoyllipoteichoic acid (n=24), linked, D-alanine substituted in the cytosol. stearoyl-lipoteichoic acid synthesis (n=24), unlinked, D-alanine substituted, no gene assigned.
- 24 CDPglycerol + Diglucosyl-1,2 diisoheptadecanoylglycerol <-> 24 H+ + 24 CMP + Isoheptadecanoyllipoteichoic acid (n=24), linked, unsubstituted in the cytosol. isoheptadecanoyl-lipoteichoic acid synthesis (n=24), linked, unsubstituted (EC 2.7.8.12), no gene assigned.
- 24 UDP-glucose + Isoheptadecanoyllipoteichoic acid (n=24), linked, unsubstituted <-> 24 UDP + Isoheptadecanoyllipoteichoic acid (n=24), linked, glucose substituted in the cytosol. isoheptadecanoyl-lipoteichoic acid synthesis (n=24), linked, glucose substituted (EC 2.4.1.52), no gene assigned.
- 24 UDP-N-acetylglucosamine + Isoheptadecanoyllipoteichoic acid (n=24), linked, unsubstituted <-> 24 UDP + Isoheptadecanoyllipoteichoic acid (n=24), linked, N-acetyl-D-glucosamine in the cytosol. isoheptadecanoyl-lipoteichoic acid synthesis (n=24), linked, N-acetylglucosamine substituted (EC 2.7.8.-), no gene assigned.
- 24 ATP + 24 D-Alanine + Isoheptadecanoyllipoteichoic acid (n=24), linked, unsubstituted -> 24 PPi + 48 H+ + 24 AMP + Isoheptadecanoyllipoteichoic acid (n=24), linked, D-alanine substituted in the cytosol. isoheptadecanoyl-lipoteichoic acid synthesis (n=24), unlinked, D-alanine substituted, no gene assigned.
- 24 CDPglycerol + Diglucosyl-1,2 dianteisoheptadecanoylglycerol <-> 24 H+ + 24 CMP + Anteisoheptadecanoyllipoteichoic acid (n=24), linked, unsubstituted in the cytosol. anteisoheptadecanoyl-lipoteichoic acid synthesis (n=24), linked, unsubstituted (EC 2.7.8.12), no gene assigned.
- 24 UDP-glucose + Anteisoheptadecanoyllipoteichoic acid (n=24), linked, unsubstituted <-> 24 UDP + Anteisoheptadecanoyllipoteichoic acid (n=24), linked, glucose substituted in the cytosol. anteisoheptadecanoyl-lipoteichoic acid synthesis (n=24), linked, glucose substituted (EC 2.4.1.52), no gene assigned.
- 24 UDP-N-acetylglucosamine + Anteisoheptadecanoyllipoteichoic acid (n=24), linked, unsubstituted <-> 24 UDP + Anteisoheptadecanoyllipoteichoic acid (n=24), linked, N-acetyl-D-glucosamine in the cytosol. anteisoheptadecanoyl-lipoteichoic acid synthesis (n=24), linked, N-acetylglucosamine substituted (EC 2.7.8.-), no gene assigned.
- 24 ATP + 24 D-Alanine + Anteisoheptadecanoyllipoteichoic acid (n=24), linked, unsubstituted -> 24 PPi + 48 H+ + 24 AMP + Anteisoheptadecanoyllipoteichoic acid (n=24), linked, D-alanine substituted in the cytosol. anteisoheptadecanoyl-lipoteichoic acid synthesis (n=24), unlinked, D-alanine substituted, no gene assigned.
- ATP + ribose-5-phosphate -> H+ + AMP + PRPP in the cytosol. ATP:D-ribose-5-phosphate diphosphotransferase (EC 2.7.6.1), no gene assigned. MetaNetX MNXR106802.
- PRPP + HYXN -> PPi + H+ + IMP in the cytosol. IMP:diphosphate phospho-D-ribosyltransferase (EC 2.4.2.8), no gene assigned. KEGG R01132; MetaNetX MNXR100752.
- NAD + CoA + 4MOP -> CO2 + NADH + Isovaleryl-CoA in the cytosol. 4-methyl-2-oxopentanoate:NAD+ oxidoreductase (CoA-mehtylpropanoylating) (EC 1.2.1.25), no gene assigned. KEGG R01651; MetaNetX MNXR102172.
- 17 H+ + 12 NADPH + 6 Malonyl-CoA + Isovaleryl-CoA -> 5 H2O + 6 CO2 + 12 NADP + 7 CoA + fa11 in the cytosol. b-ketoacyl synthetase (Iso-C17:0), no gene assigned.
- ATP + CoA + fa11 -> PPi + AMP + fa11coa in the cytosol. FACOAL170(ISO) (EC 6.2.1.3), no gene assigned.
- Glycerol-3-phosphate + fa11coa -> CoA + 1-isoheptadecanoyl-sn-glycerol 3-phosphate in the cytosol. isoheptadecanoyl-glycerol-3-phosphate O-acyltransferase (EC 2.3.1.15), no gene assigned.
- fa11coa + 1-isoheptadecanoyl-sn-glycerol 3-phosphate -> H+ + CoA + 1,2-diisoheptadecanoyl-sn-glycerol 3-phosphate in the cytosol. isoheptadecanoyl-1-acylglycerol-3-phosphate O-acyltransferase (EC 2.3.1.51), no gene assigned.
- CTP + 1,2-diisoheptadecanoyl-sn-glycerol 3-phosphate <-> PPi + H+ + CDP-1,2-diisoheptadecanoylglycerol in the cytosol. isoheptadecanoyl-phosphatidate cytidylyltransferase (EC 2.7.7.41), no gene assigned.
- Glycerol-3-phosphate + CDP-1,2-diisoheptadecanoylglycerol <-> CMP + Diisoheptadecanoylphosphatidylglycerophosphate in the cytosol. isoheptadecanoyl-CDPdiacylglycerol:sn-glycerol-3-phosphate 3-phosphatidyltransferase (EC 2.7.8.5), no gene assigned.
- H2O + Diisoheptadecanoylphosphatidylglycerophosphate -> Phosphate + H+ + Diisoheptadecanoylphosphatidylglycerol in the cytosol. isoheptadecanoyl-Phosphatidylglycerophosphate phosphohydrolase (EC 3.1.3.27), no gene assigned.
- 2 Diisoheptadecanoylphosphatidylglycerol <-> Glycerol + Isoheptadecanoylcardiolipin (B. subtilis) in the cytosol. isoheptadecanoyl-cardiolipin synthase, no gene assigned.
- 2 Phosphatidylglycerol dioctadecanoyl <-> Glycerol + Stearoylcardiolipin (B. subtilis) in the cytosol. stearoyl-cardiolipin synthase, no gene assigned.
- 2 Dianteisoheptadecanoylphosphatidylglycerol <-> Glycerol + Anteisoheptadecanoylcardiolipin (B. subtilis) in the cytosol. anteisoheptadecanoyl-cardiolipin synthase, no gene assigned.
- H2O + Glyceride <-> H+ + Glycerol + Carboxylic acid in the cytosol. 1-acylglycerol acylhydrolase (EC 3.1.1.23), no gene assigned. KEGG R01351, R07293; MetaNetX MNXR106944.
- H2O + 1,2-Diacyl-sn-glycerol <-> H+ + Glyceride + Carboxylic acid in the cytosol. 1,2-Diacyl-sn-glycerol acylhydrolase (EC 3.1.1.34, 3.1.1.3), no gene assigned. KEGG R02687, R05209; MetaNetX MNXR107668.
- H2O + 1,2-diisoheptadecanoyl-sn-glycerol 3-phosphate -> Phosphate + H+ + 1,2-Diisoheptadecanoyl-sn-glycerol in the cytosol. isoheptadecanoyl-phosphatidic acid phosphatase (EC 3.1.3.4), no gene assigned.
- UDP-glucose + 1,2-Diisoheptadecanoyl-sn-glycerol <-> UDP + Monoglucosyl-1,2 diisoheptadecanoylglycerol in the cytosol. isoheptadecanoyl-UDP-glucosyltransferase (monoglucosyl), no gene assigned.
- UDP-glucose + Monoglucosyl-1,2 diisoheptadecanoylglycerol <-> UDP + Diglucosyl-1,2 diisoheptadecanoylglycerol in the cytosol. isoheptadecanoyl-UDP-glucosyltransferase (diglucosyl), no gene assigned.
- 4 H+ + UroporphyrinogenIII -> 4 CO2 + CoproporphyrinogenIII in the cytosol. Uroporphyrinogen-III carboxy-lyase (EC 4.1.1.37), no gene assigned. KEGG R03197; MetaNetX MNXR105140.
- 2 S-Adenosyl-L-methionine + CoproporphyrinogenIII -> 2 CO2 + 2 L-Methionine + 2 5'-Deoxyadenosine + ProtoporphyrinogenIX in the cytosol. coproporphyrinogen-III:S-adenosyl-L-methionine oxidoreductase(decarboxylating) (EC 1.3.98.3), no gene assigned. KEGG R06895; MetaNetX MNXR96881.
- L-Methionine [cytosol] + H+ [extracellular space] -> H+ [cytosol] + L-Methionine [extracellular space]. L-methionine transport out via proton antiport, encoded by NODE_5_91972_90746. MetaNetX MNXR101491.
- H2O [cytosol] + ATP [cytosol] + L-Methionine [extracellular space] -> Phosphate [cytosol] + H+ [cytosol] + ADP [cytosol] + L-Methionine [cytosol]. nonpolar-amino-acid-transporting ATPase (EC 3.6.3.22), encoded by NODE_3_372018_372722. MetaNetX MNXR101489.
- H+ [extracellular space] + L-Methionine [extracellular space] <-> H+ [cytosol] + L-Methionine [cytosol]. L-methionine reversible transport via proton symport, encoded by NODE_5_91972_90746.
- Phosphate + 5'-Deoxyadenosine -> Adenine + 5-Deoxyribose-1-phosphate in the cytosol. 5-deoxyadenosine phosphorylase (EC 2.4.2.28), no gene assigned.
- NAD + Precorrin 2 -> 2 H+ + NADH + Sirohydrochlorin in the cytosol. S-Adenosyl-L-methionine:uroporphyrin-III C-methyltransferase (EC 1.3.1.76), no gene assigned. KEGG R03947; MetaNetX MNXR104373.
- H2O + alpha-Ribazole 5'-phosphate -> Phosphate + alpha-Ribazole in the cytosol. alpha-ribazole 5-phosphate phosphatase (EC 3.1.3.73), no gene assigned. KEGG R04594; MetaNetX MNXR104116.
- Riboflavin [extracellular space] <-> Riboflavin [cytosol]. Riboflavin permease, no gene assigned.
- H+ [extracellular space] + PAN [extracellular space] <-> H+ [cytosol] + PAN [cytosol]. Pantothenate reversible transport via proton symport, no gene assigned.
- H+ [extracellular space] + Urate [extracellular space] <-> H+ [cytosol] + Urate [cytosol]. Uric acid permease, no gene assigned. MetaNetX MNXR105146.
- H+ [extracellular space] + L-Tryptophan [extracellular space] <-> H+ [cytosol] + L-Tryptophan [cytosol]. L-tryptophan transport in via proton symport (EC 2.A.3.1.-), no gene assigned. MetaNetX MNXR104950.
- ATP + 1,2-Diacyl-sn-glycerol <-> ADP + 1,2-diacyl-sn-glycerol 3-phosphate in the cytosol. ATP:1,2-diacylglycerol 3-phosphotransferase (EC 2.7.1.107), no gene assigned. KEGG R02240; MetaNetX MNXR107399.
- CTP + 1,2-diacyl-sn-glycerol 3-phosphate <-> PPi + H+ + CDP-diacylglycerol in the cytosol. CTP:phosphatidate cytidyltransferase (EC 2.7.7.41), no gene assigned. KEGG R01799; MetaNetX MNXR107177.
- Glycerol-3-phosphate + CDP-diacylglycerol <-> CMP + Phosphatidylglycerophosphate in the cytosol. CDPdiacylglycerol:sn-glycerol-3-phosphate 3-phosphatidyltransferase (EC 2.7.8.5), no gene assigned. KEGG R01801; MetaNetX MNXR107179.
- UDP-N-acetylglucosamine + Undecaprenylphosphate <-> UMP + Undecaprenyl diphospho N-acetyl-glucosamine in the cytosol. UDP-N-acetyl-D-glucosamine:undecaprenyl-phosphate N-acetyl-D-glucosamine phosphotransferase (EC 2.7.8.33), no gene assigned.
- H2O + 30 UDP-glucose + 30 UDP-N-acetyl-D-galactosamine <-> 30 H+ + 30 UDP + 30 UMP + tcam in the cytosol. TECA4S, no gene assigned.
- H2O + UMP -> Phosphate + Uridine in the cytosol. Uridine 5'-monophosphate phosphohydrolase (EC 3.1.3.5), no gene assigned. KEGG R00963; MetaNetX MNXR102032.
- UDP-N-acetyl-D-mannosamine + Undecaprenyl diphospho N-acetyl-glucosamine <-> UDP + N-Acetyl-beta-D-mannosaminyl-1,4-N-acetyl-D- glucosaminyldiphosphoundecaprenol in the cytosol. UDP-N-acetyl-D-mannosamine:N-acetyl-beta-D-glucosaminyldiphosphoundecaprenol beta-1,4-N-acetylmannosaminyltransferase (EC 2.4.1.187), no gene assigned. MetaNetX MNXR109685.
- ATP [cytosol] + CoA [cytosol] + H+ [extracellular space] + ocdca [extracellular space] -> PPi [cytosol] + 2 H+ [cytosol] + AMP [cytosol] + strcoa [cytosol]. fatty-acid-CoA ligase (octadecanoate transport via vectoral Co-A coupling) (EC 6.2.1.3), no gene assigned.
- Glycerol-3-phosphate + strcoa -> CoA + 1-octadecanoyl-sn-glycerol 3-phosphate in the cytosol. acyl-CoA:sn-glycerol-3-phosphate 1-O-acyltransferase (EC 2.3.1.15), no gene assigned.
- H+ + strcoa + 1-octadecanoyl-sn-glycerol 3-phosphate -> CoA + 1,2-dioctadecanoyl-sn-glycerol 3-phosphate in the cytosol. stearoyl-1-acylglycerol-3-phosphate O-acyltransferase (EC 2.3.1.51), no gene assigned.
- CTP + 1,2-dioctadecanoyl-sn-glycerol 3-phosphate -> PPi + H+ + CDP-1,2-dioctadecanoylglycerol in the cytosol. CDP-diacylglycerol synthetase (n-C18:0) (EC 2.7.7.41), no gene assigned.
- Glycerol-3-phosphate + CDP-1,2-dioctadecanoylglycerol -> CMP + Phosphatidylglycerophosphate dioctadecanoyl in the cytosol. Phosphatidylglycerol synthase (n-C18:0) (EC 2.7.8.5), no gene assigned.
- H2O + Phosphatidylglycerophosphate dioctadecanoyl -> Phosphate + H+ + Phosphatidylglycerol dioctadecanoyl in the cytosol. phosphatidylglycerol phosphate phosphatase (n-C18:0) (EC 3.1.3.27), no gene assigned.
- H2O + 1,2-dioctadecanoyl-sn-glycerol 3-phosphate -> Phosphate + H+ + 1,2-Diacyl-sn-glycerol dioctadecanoyl in the cytosol. Phosphatidate phosphatase (n-C18:0) (EC 3.1.3.4), no gene assigned.
- UDP-glucose + 1,2-Diacyl-sn-glycerol dioctadecanoyl <-> UDP + Monoglucosyl-1,2 distearoylglycerol in the cytosol. stearoyl-UDP-glucosyltransferase (monoglucosyl), no gene assigned.
- UDP-glucose + Monoglucosyl-1,2 distearoylglycerol <-> UDP + Diglucosyl-1,2 distearoylglycerol in the cytosol. stearoyl-UDP-glucosyltransferase (diglucosyl), no gene assigned.
- 2 H+ + NH3 + NADPH + tetrahydrodipicolinate <-> NADP + meso-2,6-Diaminopimelate in the cytosol. diaminopimelate dehydrogenase, no gene assigned. MetaNetX MNXR97142.
- H+ [extracellular space] + Nicotinamide [extracellular space] <-> H+ [cytosol] + Nicotinamide [cytosol]. rxn11334, no gene assigned.
- H2O + Nicotinamide -> NH3 + Niacin in the cytosol. Nicotinamide amidohydrolase (EC 3.5.1.19), no gene assigned. KEGG R01268; MetaNetX MNXR101977.
- H2O + H+ + Tiglyl-CoA <-> 3-Hydroxy-2-methyl-butyryl-CoA in the cytosol. Enoyl-CoA-hydratase-1 (EC 4.2.1.17), no gene assigned.
- NAD + 3-Hydroxy-2-methyl-butyryl-CoA <-> 2 H+ + NADH + 2-Methylacetoacetyl-CoA in the cytosol. 3-hydroxy-2-methylbutyryl-CoA-dehydrogenase (EC 1.1.1.178), no gene assigned.
- H+ [extracellular space] + Tetrahydrofolate [extracellular space] -> H+ [cytosol] + Tetrahydrofolate [cytosol]. Tetrahydrofolate uptake carrier, no gene assigned.
- H+ + NADH + Dihydrofolate <-> NAD + Tetrahydrofolate in the cytosol. 5,6,7,8-Tetrahydrofolate:NAD+ oxidoreductase (EC 1.5.1.3, 1.5.1.4), no gene assigned.
- 5-deoxy-D-ribulose-1-phosphate-c0 <-> Acetaldehyde + Glycerone-phosphate in the cytosol. 5-deoxyribulose-1-phosphate aldolase (EC 4.1.2.62), no gene assigned.
- Acetaldehyde [cytosol] <-> Acetaldehyde [extracellular space]. acetaldehyde transport via diffusion (extracellular to periplasm), no gene assigned.
- Glycerone-phosphate + D-Erythrose4-phosphate <-> Sedoheptulose 1,7-bisphosphate in the cytosol. SEDOBISALDOL-RXN (EC 4.1.2.13, 4.1.2.7), no gene assigned.
- L-Rhamnulose 1-phosphate <-> Glycerone-phosphate + L-Lactaldehyde in the cytosol. L-Rhamnulose-1-phosphate lactaldehyde-lyase (EC 4.1.2.19), no gene assigned. KEGG R02263; MetaNetX MNXR104043.
- 2 H2O + NADP + 1-Pyrroline-5-carboxylate -> H+ + L-Glutamate + NADPH in the cytosol. (S)-1-pyrroline-5-carboxylate:NADP+ oxidoreductase (EC 1.2.1.88, 1.5.1.12), no gene assigned. KEGG R00708; MetaNetX MNXR106651.
- CoA [extracellular space] <-> CoA [cytosol]. CoA transporter, no gene assigned.
- H2O + H+ + Methacrylyl-CoA <-> 3-Hydroxyisobutyryl-CoA in the cytosol. Enoyl-CoA hydratase (EC 4.2.1.17), no gene assigned.